A KEGG organism pathway
Organism: Janthinobacterium sp. 17J80-10 (Prokaryotes > Bacteria > Betaproteobacteria > Janthinobacterium)
Genes are placed on KEGG's reference pathway by orthology. The organism may not use every step.

Reactions:
- 1D-myo-Inositol 3-phosphate => myo-Inositol. 1D-myo-Inositol 3-phosphate + H2O <=> myo-Inositol + Orthophosphate (R01187, EC 3.1.3.25). Catalysed by myo-inositol-1(or 4)-monophosphatase: EKL02_13245.
- Inositol 1-phosphate => myo-Inositol. Inositol 1-phosphate + H2O <=> myo-Inositol + Orthophosphate (R01185, EC 3.1.3.25). Catalysed by myo-inositol-1(or 4)-monophosphatase: EKL02_13245.
- 3-Oxopropanoate => Acetyl-CoA. 3-Oxopropanoate + CoA + NAD+ <=> Acetyl-CoA + CO2 + NADH + H+ (R00705, EC 1.2.1.18, 1.2.1.27). Catalysed by malonate-semialdehyde dehydrogenase (acetylating) / methylmalonate-semialdehyde dehydrogenase: EKL02_01150, EKL02_11100.
- 3-Oxopropanoate => Acetyl-CoA. 3-Oxopropanoate + CoA + NADP+ <=> Acetyl-CoA + CO2 + NADPH + H+ (R00706, EC 1.2.1.18). Catalysed by malonate-semialdehyde dehydrogenase (acetylating) / methylmalonate-semialdehyde dehydrogenase: EKL02_01150, EKL02_11100.
- Glycerone phosphate => D-Glyceraldehyde 3-phosphate. D-Glyceraldehyde 3-phosphate <=> Glycerone phosphate (R01015, EC 5.3.1.1). Catalysed by triosephosphate isomerase (TIM): EKL02_11220.
- myo-Inositol 4-phosphate => myo-Inositol. myo-Inositol 4-phosphate + H2O <=> myo-Inositol + Orthophosphate (R01186, EC 3.1.3.25). Catalysed by myo-inositol-1(or 4)-monophosphatase: EKL02_13245.

The pathway described above: Inositol phosphate metabolism - Janthinobacterium sp. 17J80-10
KEGG pathway jaj00562
Class: Metabolism > Carbohydrate metabolism
